16bestgem Ectocarpus sp6 SP: superpathway of glyoxylate cycle and fatty acid degradation
Organism: Ectocarpus
4 reactions and 15 genes.

reaction | equation | compartment | EC | gene rule | PMID
FUMHYDR-RXN: (S)-Malate hydro-lyase | (S)-malate <=> fumarate + H2O | cytosol | - | (Ecto_sp6_S_contig59_14501_1) or (Ecto_sp6_S_contig57_14306_1) or (Ecto_sp6_S_contig90_18354_1) or (Ecto_sp6_S_contig16_4395_1) | -
RXN-14971 | an electron-transfer quinone + succinate <=> an electron-transfer quinol + fumarate | cytosol | - | (Ecto_sp6_S_contig6_14709_1) or (Ecto_sp6_S_contig40_11707_1) or (Ecto_sp6_S_contig81_17373_1) or (Ecto_sp6_S_contig37_10780_1) or (Ecto_sp6_S_contig11_1223_1) | -
MALATE-DEH-RXN: (S)-malate:NAD+ oxidoreductase | (S)-malate + NAD+ <=> oxaloacetate + NADH + H+ | cytosol | - | (Ecto_sp6_S_contig156_4311_1) or (Ecto_sp6_S_contig19_5489_1) or (Ecto_sp6_S_contig41_12001_1) or (Ecto_sp6_S_contig25_7593_1) or (Ecto_sp6_S_contig8_17078_1) | -
PEPCARBOXYKIN-RXN: ATP:oxaloacetate carboxy-lyase (transphosphorylating) | oxaloacetate + ATP <=> CO2 + phosphoenolpyruvate + ADP | cytosol | - | Ecto_sp6_S_contig8_17041_1 | -